One subsystem of SRR9205533.asm1 (Gibbons-Lab/2021_microbiome_course_data), a genome-scale metabolic model of an organism or community that the file does not name: 154 reactions and 46 genes.
The model file names no subsystems; reactions are grouped by the subsystem or pathway that their identifiers have in BiGG, VMH, KEGG or MetaCyc, so a group may be only a fragment of its pathway.

reaction | equation | compartment | EC | gene rule | PMID
1,2 diacylglycerol transport via flipping (periplasm to cytoplasm, n-C14:0) | 1,2-Diacyl-sn-glycerol (ditetradecanoyl, n-C14:0) [periplasm] -> 1,2-Diacyl-sn-glycerol (ditetradecanoyl, n-C14:0) [cytosol] | several | - | - | -
1,2 diacylglycerol transport via flipping (periplasm to cytoplasm, n-C16:0) | 1,2-Diacyl-sn-glycerol (dihexadecanoyl, n-C16:0) [periplasm] -> 1,2-Diacyl-sn-glycerol (dihexadecanoyl, n-C16:0) [cytosol] | several | - | - | -
1,2 diacylglycerol transport via flipping (periplasm to cytoplasm, n-C18:0) | 1,2-Diacyl-sn-glycerol (dioctadecanoyl, n-C18:0) [periplasm] -> 1,2-Diacyl-sn-glycerol (dioctadecanoyl, n-C18:0) [cytosol] | several | - | - | -
1,2 diacylglycerol transport via flipping (periplasm to cytoplasm, n-C18:1) | 1,2-Diacyl-sn-glycerol (dioctadec-11-enoyl, n-C18:1) [periplasm] -> 1,2-Diacyl-sn-glycerol (dioctadec-11-enoyl, n-C18:1) [cytosol] | several | - | - | -
1,4-alpha-D-glucan transport via ABC system (periplasm) | 1,4-alpha-D-glucan [periplasm] + ATP [cytosol] + H2O [cytosol] -> 1,4-alpha-D-glucan [cytosol] + ADP [cytosol] + H+ [cytosol] + Phosphate [cytosol] | several | - | - | -
2-Acyl-sn-glycero-3-phosphoethanolamine (n-C12:0) transporter via facilitated diffusion (periplasm) | 2-Acyl-sn-glycero-3-phosphoethanolamine (n-C12:0) [periplasm] -> 2-Acyl-sn-glycero-3-phosphoethanolamine (n-C12:0) [cytosol] | several | - | - | -
2-Acyl-sn-glycero-3-phosphoethanolamine (n-C14:0) transporter via facilitated diffusion (periplasm) | 2-Acyl-sn-glycero-3-phosphoethanolamine (n-C14:0) [periplasm] -> 2-Acyl-sn-glycero-3-phosphoethanolamine (n-C14:0) [cytosol] | several | - | - | -
2-Acyl-sn-glycero-3-phosphoethanolamine (n-C14:1) transporter via facilitated diffusion (periplasm) | 2-Acyl-sn-glycero-3-phosphoethanolamine (n-C14:1) [periplasm] -> 2-Acyl-sn-glycero-3-phosphoethanolamine (n-C14:1) [cytosol] | several | - | - | -
2-Acyl-sn-glycero-3-phosphoethanolamine (n-C16:0) transporter via facilitated diffusion (periplasm) | 2-Acyl-sn-glycero-3-phosphoethanolamine (n-C16:0) [periplasm] -> 2-Acyl-sn-glycero-3-phosphoethanolamine (n-C16:0) [cytosol] | several | - | k141_54_310 | -
2-Acyl-sn-glycero-3-phosphoethanolamine (n-C16:1) transporter via facilitated diffusion (periplasm) | 2-Acyl-sn-glycero-3-phosphoethanolamine (n-C16:1) [periplasm] -> 2-Acyl-sn-glycero-3-phosphoethanolamine (n-C16:1) [cytosol] | several | - | k141_54_310 | -
2-Acyl-sn-glycero-3-phosphoethanolamine (n-C18:0) transporter via facilitated diffusion (periplasm) | 2-Acyl-sn-glycero-3-phosphoethanolamine (n-C18:0) [periplasm] -> 2-Acyl-sn-glycero-3-phosphoethanolamine (n-C18:0) [cytosol] | several | - | k141_54_310 | -
2-Acyl-sn-glycero-3-phosphoethanolamine (n-C18:1) transporter via facilitated diffusion (periplasm) | 2-Acyl-sn-glycero-3-phosphoethanolamine (n-C18:1) [periplasm] -> 2-Acyl-sn-glycero-3-phosphoethanolamine (n-C18:1) [cytosol] | several | - | k141_54_310 | -
2-Acyl-sn-glycero-3-phosphoglycerol (n-C12:0) transporter via facilitated diffusion (periplasm) | 2-Acyl-sn-glycero-3-phosphoglycerol (n-C12:0) [periplasm] -> 2-Acyl-sn-glycero-3-phosphoglycerol (n-C12:0) [cytosol] | several | - | - | -
2-Acyl-sn-glycero-3-phosphoglycerol (n-C14:1) transporter via facilitated diffusion (periplasm) | 2-Acyl-sn-glycero-3-phosphoglycerol (n-C14:1) [periplasm] -> 2-Acyl-sn-glycero-3-phosphoglycerol (n-C14:1) [cytosol] | several | - | - | -
2-Acyl-sn-glycero-3-phosphoglycerol (n-C16:0) transporter via facilitated diffusion (periplasm) | 2-Acyl-sn-glycero-3-phosphoglycerol (n-C16:0) [periplasm] -> 2-Acyl-sn-glycero-3-phosphoglycerol (n-C16:0) [cytosol] | several | - | k141_54_310 | -
2-Acyl-sn-glycero-3-phosphoglycerol (n-C16:1) transporter via facilitated diffusion (periplasm) | 2-Acyl-sn-glycero-3-phosphoglycerol (n-C16:1) [periplasm] -> 2-Acyl-sn-glycero-3-phosphoglycerol (n-C16:1) [cytosol] | several | - | k141_54_310 | -
2-Acyl-sn-glycero-3-phosphoglycerol (n-C18:0) transporter via facilitated diffusion (periplasm) | 2-Acyl-sn-glycero-3-phosphoglycerol (n-C18:0) [periplasm] -> 2-Acyl-sn-glycero-3-phosphoglycerol (n-C18:0) [cytosol] | several | - | k141_54_310 | -
2-Acyl-sn-glycero-3-phosphoglycerol (n-C18:1) transporter via facilitated diffusion (periplasm) | 2-Acyl-sn-glycero-3-phosphoglycerol (n-C18:1) [periplasm] -> 2-Acyl-sn-glycero-3-phosphoglycerol (n-C18:1) [cytosol] | several | - | k141_54_310 | -
D Glycerate 2 phosphate phosphate antiporter periplasm | D-Glycerate 2-phosphate [periplasm] + Phosphate [cytosol] -> D-Glycerate 2-phosphate [cytosol] + Phosphate [periplasm] | several | - | k141_38_11 | -
3 Phospho D glycerate phosphate antiporter periplasm | 3-Phospho-D-glycerate [periplasm] + Phosphate [cytosol] -> 3-Phospho-D-glycerate [cytosol] + Phosphate [periplasm] | several | - | k141_38_11 | -
Adenosine transport in via proton symport (periplasm) | Adenosine [periplasm] + H+ [periplasm] -> Adenosine [cytosol] + H+ [cytosol] | several | - | k141_66_31 | -
D-alanyl-D-alanine (DalaDala) transport via ABC system (periplasm) | D-Alanyl-D-alanine [periplasm] + ATP [cytosol] + H2O [cytosol] -> ADP [cytosol] + D-Alanyl-D-alanine [cytosol] + H+ [cytosol] + Phosphate [cytosol] | several | - | k141_55_413 | -
L-alanine transport via ABC system (periplasm) | L-Alanine [periplasm] + ATP [cytosol] + H2O [cytosol] -> ADP [cytosol] + L-Alanine [cytosol] + H+ [cytosol] + Phosphate [cytosol] | several | - | k141_9_19 or (k141_63_179 and k141_9_19) | -
L-alanine transport in via sodium symport (periplasm) | L-Alanine [periplasm] + Sodium [periplasm] -> L-Alanine [cytosol] + Sodium [cytosol] | several | - | k141_55_153 | -
Ampicilin transport  periplasm | Ampicillin [periplasm] -> Ampicillin [cytosol] | several | - | - | -
L-aspartate transport via ABC system (periplasm) | L-Aspartate [periplasm] + ATP [cytosol] + H2O [cytosol] -> ADP [cytosol] + L-Aspartate [cytosol] + H+ [cytosol] + Phosphate [cytosol] | several | 3.6.3.21 | k141_55_466 or k141_56_34 | -
L-aspartate uptake via facillitated diffusion | L-Aspartate [periplasm] <-> L-Aspartate [cytosol] | several | - | k141_29_6 | -
Calcium transport via ABC system (periplasm) | ATP [cytosol] + Calcium [periplasm] + H2O [cytosol] -> ADP [cytosol] + Calcium [cytosol] + H+ [cytosol] + Phosphate [cytosol] | several | 3.6.3.8 | k141_4_12 | -
Cadmium (Cd+2) transport out via proton antiport (periplasm) | Cadmium [cytosol] + H+ [periplasm] + Potassium [periplasm] -> Cadmium [periplasm] + H+ [cytosol] + Potassium [cytosol] | several | - | k141_46_71 or k141_8_28 or (k141_46_71 and k141_54_22) or (k141_54_22 and k141_8_28) | -
L-Cysteinylglycine (Cys-Gly) transport via ABC system (periplasm) | ATP [cytosol] + Cys Gly [periplasm] + H2O [cytosol] -> ADP [cytosol] + Cys Gly [cytosol] + H+ [cytosol] + Phosphate [cytosol] | several | - | k141_55_413 | -
Choline transport via ABC system (periplasm) | ATP [cytosol] + Choline [periplasm] + H2O [cytosol] -> ADP [cytosol] + Choline [cytosol] + H+ [cytosol] + Phosphate [cytosol] | several | - | k141_54_391 or k141_56_34 | -
Chloramphenicol transport via diffusion  periplasm to cytosol | Chloramphenicol [periplasm] -> Chloramphenicol [cytosol] | several | - | - | -
CO2 transporter via diffusion (periplasm) | CO2 [periplasm] <-> CO2 [cytosol] | several | - | none (spontaneous) | -
Cobalt transport out via proton antiporter (periplasm) | Co2+ [cytosol] + H+ [periplasm] + Potassium [periplasm] -> Co2+ [periplasm] + H+ [cytosol] + Potassium [cytosol] | several | - | k141_46_71 or k141_8_28 or (k141_46_71 and k141_54_22) or (k141_54_22 and k141_8_28) | -
Copper transport via ABC system (periplasm) | ATP [cytosol] + Copper [periplasm] + H2O [cytosol] -> ADP [cytosol] + Copper [cytosol] + H+ [cytosol] + Phosphate [cytosol] | several | 3.6.3.4 | k141_46_93 or (k141_63_142 and k141_63_202) | -
Cytidine transport in via proton symport (periplasm) | Cytidine [periplasm] + H+ [periplasm] -> Cytidine [cytosol] + H+ [cytosol] | several | - | k141_66_31 | -
Deoxyadenosine transport in via proton symport (periplasm) | Deoxyadenosine [periplasm] + H+ [periplasm] -> Deoxyadenosine [cytosol] + H+ [cytosol] | several | - | k141_66_31 | -
D-alanine transport via ABC peptide transporter | D-Alanine [periplasm] + ATP [cytosol] + H2O [cytosol] -> ADP [cytosol] + D-Alanine [cytosol] + H+ [cytosol] + Phosphate [cytosol] | several | - | k141_38_19 and k141_9_19 | -
Deoxycytidine transport in via proton symport (periplasm) | Deoxycytidine [periplasm] + H+ [periplasm] -> Deoxycytidine [cytosol] + H+ [cytosol] | several | - | k141_66_31 | -
Deoxyguanosine transport in via proton symport (periplasm) | Deoxyguanosine [periplasm] + H+ [periplasm] -> Deoxyguanosine [cytosol] + H+ [cytosol] | several | - | k141_66_31 | -
Deoxyinosine transport in via proton symport (periplasm) | Deoxyinosine [periplasm] + H+ [periplasm] -> Deoxyinosine [cytosol] + H+ [cytosol] | several | - | k141_66_31 | -
Deoxyuridine transport in via proton symport (periplasm) | Deoxyuridine [periplasm] + H+ [periplasm] -> Deoxyuridine [cytosol] + H+ [cytosol] | several | - | k141_66_31 | -
Fructose-6-phosphate transport via phosphate antiport (periplasm) | D-Fructose 6-phosphate [periplasm] + 2 Phosphate [cytosol] -> D-Fructose 6-phosphate [cytosol] + 2 Phosphate [periplasm] | several | - | k141_38_11 | -
Formaldehyde transport via diffusion (periplasm) | Formaldehyde [periplasm] <-> Formaldehyde [cytosol] | several | - | none (spontaneous) | -
Iron (III) transport via ABC system (GTP) (periplasm) | Iron (Fe3+) [periplasm] + GTP [cytosol] + H2O [cytosol] -> Iron (Fe3+) [cytosol] + GDP [cytosol] + H+ [cytosol] + Phosphate [cytosol] | several | - | k141_56_44 | -
Enterochelin transport2 via ABC system periplasm | ATP [cytosol] + Enterochelin [cytosol] + H2O [cytosol] -> ADP [cytosol] + Enterochelin [periplasm] + H+ [cytosol] + Phosphate [cytosol] | several | - | k141_11_11 | -
Fumarate transport via diffusion in (periplasm) | Fumarate [periplasm] <-> Fumarate [cytosol] | several | - | k141_29_6 | -
Glucose-6-phosphate transport via phosphate antiport (periplasm) | D-Glucose 6-phosphate [periplasm] + 2 Phosphate [cytosol] -> D-Glucose 6-phosphate [cytosol] + 2 Phosphate [periplasm] | several | - | k141_38_11 | -
D-galactose transport in via proton symport (periplasm) | D-Galactose [periplasm] + H+ [periplasm] -> D-Galactose [cytosol] + H+ [cytosol] | several | - | k141_55_125 | -
D-Glucosamine 6-phosphate transport via phosphate antiport (periplasm) | D-Glucosamine 6-phosphate [periplasm] + 2 Phosphate [cytosol] -> D-Glucosamine 6-phosphate [cytosol] + 2 Phosphate [periplasm] | several | - | k141_38_11 | -
D-glucuronate transport via proton symport, reversible (periplasm) | D-Glucuronate [periplasm] + H+ [periplasm] -> D-Glucuronate [cytosol] + H+ [cytosol] | several | - | k141_54_292 | -
D-glucose transport in via proton symport (periplasm) | D-Glucose [periplasm] + H+ [periplasm] -> D-Glucose [cytosol] + H+ [cytosol] | several | - | k141_55_125 | -
L-glutamine transport via ABC system (periplasm) | ATP [cytosol] + L-Glutamine [periplasm] + H2O [cytosol] -> ADP [cytosol] + L-Glutamine [cytosol] + H+ [cytosol] + Phosphate [cytosol] | several | 3.6.3.21 | k141_55_466 or k141_56_34 | -
L-glutamate transport via ABC system (periplasm) | ATP [cytosol] + L-Glutamate [periplasm] + H2O [cytosol] -> ADP [cytosol] + L-Glutamate [cytosol] + H+ [cytosol] + Phosphate [cytosol] | several | 3.6.3.21 | k141_55_466 or k141_56_34 | -
Glycerol-3-phosphate : phosphate antiporter (periplasm) | Glycerol 3-phosphate [periplasm] + Phosphate [cytosol] -> Glycerol 3-phosphate [cytosol] + Phosphate [periplasm] | several | - | k141_38_11 | -
Glycerol transport via channel (periplasm) | Glycerol [cytosol] <-> Glycerol [periplasm] | several | - | none (spontaneous) | -
Glycine transport in via sodium symport (periplasm) | Glycine [periplasm] + Sodium [periplasm] -> Glycine [cytosol] + Sodium [cytosol] | several | - | k141_55_153 | -
Guanosine transport in via proton symport (periplasm) | Guanosine [periplasm] + H+ [periplasm] -> Guanosine [cytosol] + H+ [cytosol] | several | - | k141_66_31 | -
Glutathione export via ABC system (cytoplasm to periplasm) | ATP [cytosol] + Reduced glutathione [cytosol] + H2O [cytosol] -> ADP [cytosol] + Reduced glutathione [periplasm] + H+ [cytosol] + Phosphate [cytosol] | several | - | k141_11_11 | -
H2O transport via diffusion (periplasm) | H2O [periplasm] <-> H2O [cytosol] | several | - | none (spontaneous) | -
Hydrogen transport diffusion (periplasm) | Hydrogen [periplasm] <-> Hydrogen [cytosol] | several | - | none (spontaneous) | -
Mercury  Hg2  transport via diffusion  periplasm to cytoplasm | Mercury charged 2 [periplasm] -> Mercury charged 2 [cytosol] | several | - | - | -
H+/K+ gastric/non-gastric P-ATPase and ABC ATPase (periplasm) | ATP [cytosol] + H2O [cytosol] + Potassium [periplasm] -> ADP [cytosol] + H+ [periplasm] + Potassium [cytosol] + Phosphate [cytosol] | several | 3.6.3.10, 3.6.3.12 | k141_55_117 and k141_55_118 and k141_55_119 | -
L-isoleucine transport via ABC system (periplasm) | ATP [cytosol] + H2O [cytosol] + L-Isoleucine [periplasm] -> ADP [cytosol] + H+ [cytosol] + L-Isoleucine [cytosol] + Phosphate [cytosol] | several | - | k141_55_466 or k141_63_179 or k141_9_19 or (k141_38_19 and k141_9_19) or (k141_63_179 and k141_9_19) | -
Indole transport via proton symport, irreversible (periplasm) | H+ [periplasm] + Indole [periplasm] -> H+ [cytosol] + Indole [cytosol] | several | - | k141_56_47 or k141_63_119 or (k141_46_71 and k141_56_47) or (k141_46_71 and k141_63_119) | -
Inosine transport in via proton symport (periplasm) | H+ [periplasm] + Inosine [periplasm] -> H+ [cytosol] + Inosine [cytosol] | several | - | k141_66_31 | -
Lactose transport via proton aniport (periplasm) | H+ [periplasm] + Lactose [cytosol] -> H+ [cytosol] + Lactose [periplasm] | several | - | k141_55_458 | -
L-leucine transport via ABC system (periplasm) | ATP [cytosol] + H2O [cytosol] + L-Leucine [periplasm] -> ADP [cytosol] + H+ [cytosol] + L-Leucine [cytosol] + Phosphate [cytosol] | several | - | k141_55_466 or k141_63_179 or k141_9_19 or (k141_38_19 and k141_9_19) or (k141_63_179 and k141_9_19) | -
L-lysine transport via ABC system (periplasm) | ATP [cytosol] + H2O [cytosol] + L-Lysine [periplasm] -> ADP [cytosol] + H+ [cytosol] + L-Lysine [cytosol] + Phosphate [cytosol] | several | 3.6.3.21 | k141_55_466 | -
L-Lyxose transport via proton symport (periplasm) | H+ [periplasm] + L-Lyxose [periplasm] -> H+ [cytosol] + L-Lyxose [cytosol] | several | - | k141_54_255 | -
Mannose-6-phosphate transport via phosphate antiport (periplasm) | D-Mannose 6-phosphate [periplasm] + 2 Phosphate [cytosol] -> D-Mannose 6-phosphate [cytosol] + 2 Phosphate [periplasm] | several | - | k141_38_11 | -
Methanol reversible transport via diffusion (periplasm) | Methanol [periplasm] <-> Methanol [cytosol] | several | - | none (spontaneous) | -
L-methionine transport via ABC system (periplasm) | ATP [cytosol] + H2O [cytosol] + L-Methionine [periplasm] -> ADP [cytosol] + H+ [cytosol] + L-Methionine [cytosol] + Phosphate [cytosol] | several | - | k141_40_202 or k141_54_459 or k141_55_466 | -
Magnesium transport in via proton symport (periplasm) | H+ [periplasm] + Magnesium [periplasm] -> H+ [cytosol] + Magnesium [cytosol] | several | - | k141_54_434 | -
Manganese (Mn+2) transport in via proton symport (periplasm) | H+ [periplasm] + Manganese [periplasm] -> H+ [cytosol] + Manganese [cytosol] | several | - | k141_28_17 or k141_63_202 | -
Passive diffusion | M-Xylene [periplasm] <-> M-Xylene [cytosol] | several | - | - | -
Ammonia transport out via proton antiport | H+ [periplasm] + Ammonium [cytosol] -> H+ [cytosol] + Ammonium [periplasm] | several | - | k141_47_14 | -
Nickel transport out via antiport (periplasm) | H+ [periplasm] + Potassium [periplasm] + Nickel [cytosol] -> H+ [cytosol] + Potassium [cytosol] + Nickel [periplasm] | several | - | k141_46_71 or k141_8_28 or (k141_46_71 and k141_54_22) or (k141_54_22 and k141_8_28) | -
Phosphatidate transport via ABC system (n-C12:0, periplasm) | ATP [cytosol] + H2O [cytosol] + 1,2-didodecanoyl-sn-glycerol 3-phosphate [cytosol] -> ADP [cytosol] + H+ [cytosol] + 1,2-didodecanoyl-sn-glycerol 3-phosphate [periplasm] + Phosphate [cytosol] | several | - | k141_11_11 | -
Phosphatidate transport via ABC system (n-C14:0, periplasm) | ATP [cytosol] + H2O [cytosol] + 1,2-ditetradecanoyl-sn-glycerol 3-phosphate [cytosol] -> ADP [cytosol] + H+ [cytosol] + 1,2-ditetradecanoyl-sn-glycerol 3-phosphate [periplasm] + Phosphate [cytosol] | several | - | k141_11_11 | -
Phosphatidate transport via ABC system (n-C14:1, periplasm) | ATP [cytosol] + H2O [cytosol] + 1,2-ditetradec-7-enoyl-sn-glycerol 3-phosphate [cytosol] -> ADP [cytosol] + H+ [cytosol] + 1,2-ditetradec-7-enoyl-sn-glycerol 3-phosphate [periplasm] + Phosphate [cytosol] | several | - | k141_11_11 | -
Phosphatidate transport via ABC system (n-C16:0, periplasm) | ATP [cytosol] + H2O [cytosol] + 1,2-dihexadecanoyl-sn-glycerol 3-phosphate [cytosol] -> ADP [cytosol] + H+ [cytosol] + 1,2-dihexadecanoyl-sn-glycerol 3-phosphate [periplasm] + Phosphate [cytosol] | several | - | k141_11_11 | -
Phosphatidate transport via ABC system (n-C16:1, periplasm) | ATP [cytosol] + H2O [cytosol] + 1,2-dihexadec-9-enoyl-sn-glycerol 3-phosphate [cytosol] -> ADP [cytosol] + H+ [cytosol] + 1,2-dihexadec-9-enoyl-sn-glycerol 3-phosphate [periplasm] + Phosphate [cytosol] | several | - | k141_11_11 | -
Phosphatidate transport via ABC system (n-C18:0, periplasm) | ATP [cytosol] + H2O [cytosol] + 1,2-dioctadecanoyl-sn-glycerol 3-phosphate [cytosol] -> ADP [cytosol] + H+ [cytosol] + 1,2-dioctadecanoyl-sn-glycerol 3-phosphate [periplasm] + Phosphate [cytosol] | several | - | k141_11_11 | -
Phosphatidate transport via ABC system (n-C18:1, periplasm) | ATP [cytosol] + H2O [cytosol] + 1,2-dioctadec-11-enoyl-sn-glycerol 3-phosphate [cytosol] -> ADP [cytosol] + H+ [cytosol] + 1,2-dioctadec-11-enoyl-sn-glycerol 3-phosphate [periplasm] + Phosphate [cytosol] | several | - | k141_11_11 | -
Phosphatidylethanolamine transport via ABC system (n-C12:0, periplasm) | ATP [cytosol] + H2O [cytosol] + Phosphatidylethanolamine (didodecanoyl, n-C12:0) [cytosol] -> ADP [cytosol] + H+ [cytosol] + Phosphatidylethanolamine (didodecanoyl, n-C12:0) [periplasm] + Phosphate [cytosol] | several | - | k141_11_11 | -
Phosphatidylethanolamine transport via ABC system (n-C14:0, periplasm) | ATP [cytosol] + H2O [cytosol] + Phosphatidylethanolamine (ditetradecanoyl, n-C14:0) [cytosol] -> ADP [cytosol] + H+ [cytosol] + Phosphatidylethanolamine (ditetradecanoyl, n-C14:0) [periplasm] + Phosphate [cytosol] | several | - | k141_11_11 | -
Phosphatidylethanolamine transport via ABC system (n-C14:1, periplasm) | ATP [cytosol] + H2O [cytosol] + Phosphatidylethanolamine (ditetradec-7-enoyl, n-C14:1) [cytosol] -> ADP [cytosol] + H+ [cytosol] + Phosphatidylethanolamine (ditetradec-7-enoyl, n-C14:1) [periplasm] + Phosphate [cytosol] | several | - | k141_11_11 | -
Phosphatidylethanolamine transport via ABC system (n-C16:0, periplasm) | ATP [cytosol] + H2O [cytosol] + Phosphatidylethanolamine (dihexadecanoyl, n-C16:0) [cytosol] -> ADP [cytosol] + H+ [cytosol] + Phosphatidylethanolamine (dihexadecanoyl, n-C16:0) [periplasm] + Phosphate [cytosol] | several | - | k141_11_11 | -
Phosphatidylethanolamine transport via ABC system (n-C16:1, periplasm) | ATP [cytosol] + H2O [cytosol] + Phosphatidylethanolamine (dihexadec-9enoyl, n-C16:1) [cytosol] -> ADP [cytosol] + H+ [cytosol] + Phosphatidylethanolamine (dihexadec-9enoyl, n-C16:1) [periplasm] + Phosphate [cytosol] | several | - | k141_11_11 | -
Phosphatidylethanolamine transport via ABC system (n-C18:0, periplasm) | ATP [cytosol] + H2O [cytosol] + Phosphatidylethanolamine (dioctadecanoyl, n-C18:0) [cytosol] -> ADP [cytosol] + H+ [cytosol] + Phosphatidylethanolamine (dioctadecanoyl, n-C18:0) [periplasm] + Phosphate [cytosol] | several | - | k141_11_11 | -
Phosphatidylethanolamine transport via ABC system (n-C18:1, periplasm) | ATP [cytosol] + H2O [cytosol] + Phosphatidylethanolamine (dioctadec-11-enoyl, n-C18:1) [cytosol] -> ADP [cytosol] + H+ [cytosol] + Phosphatidylethanolamine (dioctadec-11-enoyl, n-C18:1) [periplasm] + Phosphate [cytosol] | several | - | k141_11_11 | -
Phosphoenolpyruvate phosphate antiporter periplasm | Phosphoenolpyruvate [periplasm] + Phosphate [cytosol] -> Phosphoenolpyruvate [cytosol] + Phosphate [periplasm] | several | - | k141_38_11 | -
N-Acetyl-D-glucosamine transport via PEP:Pyr PTS  (periplasm) | N-Acetyl-D-glucosamine [periplasm] + Phosphoenolpyruvate [cytosol] -> N-Acetyl-D-glucosamine 6-phosphate [cytosol] + Pyruvate [cytosol] | several | - | k141_56_61 or (k141_56_61 and k141_56_62) | -
Cellobiose transport via PEPPyr PTS | Cellobiose [extracellular space] + Phosphoenolpyruvate [cytosol] -> 6-Phospho-beta-D-glucosyl-(1,4)-D-glucose [cytosol] + Pyruvate [cytosol] | several | - | k141_56_62 or (k141_56_61 and k141_56_62) | -
Fructose transport via PEP:Pyr PTS (f6p generating) (periplasm) | D-Fructose [periplasm] + Phosphoenolpyruvate [cytosol] -> D-Fructose 6-phosphate [cytosol] + Pyruvate [cytosol] | several | - | k141_56_61 or (k141_56_61 and k141_56_62) | -
D-fructose transport via PEP:Pyr PTS (periplasm) | D-Fructose [periplasm] + Phosphoenolpyruvate [cytosol] -> D-Fructose 1-phosphate [cytosol] + Pyruvate [cytosol] | several | - | k141_56_62 or (k141_56_60 and k141_56_61) or (k141_56_60 and k141_56_61 and k141_56_62) | -
D-glucose transport via PEP:Pyr PTS (periplasm) | D-Glucose [periplasm] + Phosphoenolpyruvate [cytosol] -> D-Glucose 6-phosphate [cytosol] + Pyruvate [cytosol] | several | - | k141_56_61 or (k141_56_61 and k141_56_62) | -
Mannitol transport via PEP:Pyr PTS (periplasm) | D-Mannitol [periplasm] + Phosphoenolpyruvate [cytosol] -> D-Mannitol 1-phosphate [cytosol] + Pyruvate [cytosol] | several | - | (k141_56_60 and k141_56_61) or (k141_56_61 and k141_56_62) or (k141_56_60 and k141_56_61 and k141_56_62) | -
Phosphatidylglycerol transport via ABC system (n-C12:0, periplasm) | ATP [cytosol] + H2O [cytosol] + Phosphatidylglycerol (didodecanoyl, n-C12:0) [cytosol] -> ADP [cytosol] + H+ [cytosol] + Phosphatidylglycerol (didodecanoyl, n-C12:0) [periplasm] + Phosphate [cytosol] | several | - | k141_11_11 | -
Phosphatidylglycerol transport via ABC system (n-C14:0, periplasm) | ATP [cytosol] + H2O [cytosol] + Phosphatidylglycerol (ditetradecanoyl, n-C14:0) [cytosol] -> ADP [cytosol] + H+ [cytosol] + Phosphatidylglycerol (ditetradecanoyl, n-C14:0) [periplasm] + Phosphate [cytosol] | several | - | k141_11_11 | -
Phosphatidylglycerol transport via ABC system (n-C14:1, periplasm) | ATP [cytosol] + H2O [cytosol] + Phosphatidylglycerol (ditetradec-7-enoyl, n-C14:1) [cytosol] -> ADP [cytosol] + H+ [cytosol] + Phosphatidylglycerol (ditetradec-7-enoyl, n-C14:1) [periplasm] + Phosphate [cytosol] | several | - | k141_11_11 | -
Phosphatidylglycerol transport via ABC system (n-C16:0, periplasm) | ATP [cytosol] + H2O [cytosol] + Phosphatidylglycerol (dihexadecanoyl, n-C16:0) [cytosol] -> ADP [cytosol] + H+ [cytosol] + Phosphatidylglycerol (dihexadecanoyl, n-C16:0) [periplasm] + Phosphate [cytosol] | several | - | k141_11_11 | -
Phosphatidylglycerol transport via ABC system (n-C16:1, periplasm) | ATP [cytosol] + H2O [cytosol] + Phosphatidylglycerol (dihexadec-9-enoyl, n-C16:1) [cytosol] -> ADP [cytosol] + H+ [cytosol] + Phosphatidylglycerol (dihexadec-9-enoyl, n-C16:1) [periplasm] + Phosphate [cytosol] | several | - | k141_11_11 | -
Phosphatidylglycerol transport via ABC system (n-C18:0, periplasm) | ATP [cytosol] + H2O [cytosol] + Phosphatidylglycerol (dioctadecanoyl, n-C18:0) [cytosol] -> ADP [cytosol] + H+ [cytosol] + Phosphatidylglycerol (dioctadecanoyl, n-C18:0) [periplasm] + Phosphate [cytosol] | several | - | k141_11_11 | -
Phosphatidylglycerol transport via ABC system (n-C18:1, periplasm) | ATP [cytosol] + H2O [cytosol] + Phosphatidylglycerol (dioctadec-11-enoyl, n-C18:1) [cytosol] -> ADP [cytosol] + H+ [cytosol] + Phosphatidylglycerol (dioctadec-11-enoyl, n-C18:1) [periplasm] + Phosphate [cytosol] | several | - | k141_11_11 | -
Phosphatidylglycerophosphate transport via ABC system (n-C12:0, periplasm) | ATP [cytosol] + H2O [cytosol] + Phosphatidylglycerophosphate (didodecanoyl, n-C12:0) [cytosol] -> ADP [cytosol] + H+ [cytosol] + Phosphatidylglycerophosphate (didodecanoyl, n-C12:0) [periplasm] + Phosphate [cytosol] | several | - | k141_11_11 | -
Phosphatidylglycerophosphate transport via ABC system (n-C14:0, periplasm) | ATP [cytosol] + H2O [cytosol] + Phosphatidylglycerophosphate (ditetradecanoyl, n-C14:0) [cytosol] -> ADP [cytosol] + H+ [cytosol] + Phosphatidylglycerophosphate (ditetradecanoyl, n-C14:0) [periplasm] + Phosphate [cytosol] | several | - | k141_11_11 | -
Phosphatidylglycerophosphate transport via ABC system (n-C14:1, periplasm) | ATP [cytosol] + H2O [cytosol] + Phosphatidylglycerophosphate (ditetradec-7-enoyl, n-C14:1) [cytosol] -> ADP [cytosol] + H+ [cytosol] + Phosphatidylglycerophosphate (ditetradec-7-enoyl, n-C14:1) [periplasm] + Phosphate [cytosol] | several | - | k141_11_11 | -
Phosphatidylglycerophosphate transport via ABC system (n-C16:0, periplasm) | ATP [cytosol] + H2O [cytosol] + Phosphatidylglycerophosphate (dihexadecanoyl, n-C16:0) [cytosol] -> ADP [cytosol] + H+ [cytosol] + Phosphatidylglycerophosphate (dihexadecanoyl, n-C16:0) [periplasm] + Phosphate [cytosol] | several | - | k141_11_11 | -
Phosphatidylglycerophosphate transport via ABC system (n-C16:1, periplasm) | ATP [cytosol] + H2O [cytosol] + Phosphatidylglycerophosphate (dihexadec-9-enoyl, n-C16:1) [cytosol] -> ADP [cytosol] + H+ [cytosol] + Phosphatidylglycerophosphate (dihexadec-9-enoyl, n-C16:1) [periplasm] + Phosphate [cytosol] | several | - | k141_11_11 | -
Phosphatidylglycerophosphate transport via ABC system (n-C18:0, periplasm) | ATP [cytosol] + H2O [cytosol] + Phosphatidylglycerophosphate (dioctadecanoyl, n-C18:0) [cytosol] -> ADP [cytosol] + H+ [cytosol] + Phosphatidylglycerophosphate (dioctadecanoyl, n-C18:0) [periplasm] + Phosphate [cytosol] | several | - | k141_11_11 | -
Phosphatidylglycerophosphate transport via ABC system (n-C18:1, periplasm) | ATP [cytosol] + H2O [cytosol] + Phosphatidylglycerophosphate (dioctadec-11-enoyl, n-C18:1) [cytosol] -> ADP [cytosol] + H+ [cytosol] + Phosphatidylglycerophosphate (dioctadec-11-enoyl, n-C18:1) [periplasm] + Phosphate [cytosol] | several | - | k141_11_11 | -
Protoheme transport via ABC system  periplasm to cytosol | ATP [cytosol] + H2O [cytosol] + Protoheme [periplasm] -> ADP [cytosol] + H+ [cytosol] + Protoheme [cytosol] + Phosphate [cytosol] | several | - | k141_55_275 | -
Inorganic diphosphatase (one proton translocation) (periplasm) | H2O [cytosol] + Diphosphate [cytosol] -> H+ [periplasm] + 2 Phosphate [cytosol] | several | 3.6.1.1 | k141_40_46 | -
L-Prolinylglycine (Pro-Gly) transport via ABC system (periplasm) | ATP [cytosol] + H2O [cytosol] + L-Prolinylglycine [periplasm] -> ADP [cytosol] + H+ [cytosol] + Phosphate [cytosol] + L-Prolinylglycine [cytosol] | several | - | k141_55_413 | -
Putrescine transport via ABC system (periplasm) | ATP [cytosol] + H2O [cytosol] + Putrescine [periplasm] -> ADP [cytosol] + H+ [cytosol] + Phosphate [cytosol] + Putrescine [cytosol] | several | 3.6.3.31 | k141_38_15 or k141_56_34 | -
P methyltoluene passive diffusion | P-methyltoluene [periplasm] -> P-methyltoluene [cytosol] | several | - | - | -
R 3 Hydroxy acid transport diffusion C120   periplasm | 3 Hydroxydodecanoic acid [periplasm] <-> 3 Hydroxydodecanoic acid [cytosol] | several | - | - | -
R 3 Hydroxy acid transport diffusion C50   periplasm | 3 Hydroxypentanoic acid [periplasm] <-> 3 Hydroxypentanoic acid [cytosol] | several | - | - | -
L-rhamnose transport via proton symport (periplasm) | H+ [periplasm] + L-Rhamnose [periplasm] -> H+ [cytosol] + L-Rhamnose [cytosol] | several | - | k141_54_255 | -
Salmochelin S4 transport via ABC system periplasm | ATP [cytosol] + H2O [cytosol] + Salmochelin-S4 [cytosol] -> ADP [cytosol] + H+ [cytosol] + Phosphate [cytosol] + Salmochelin-S4 [periplasm] | several | - | k141_11_11 | -
Sulfite transport via ABC system (periplasm) | ATP [cytosol] + H2O [cytosol] + Sulfite [periplasm] -> ADP [cytosol] + H+ [cytosol] + Phosphate [cytosol] + Sulfite [cytosol] | several | - | k141_40_202 or k141_55_413 | -
Spermidine transport via ABC system (periplasm) | ATP [cytosol] + H2O [cytosol] + Spermidine [periplasm] -> ADP [cytosol] + H+ [cytosol] + Phosphate [cytosol] + Spermidine [cytosol] | several | 3.6.3.31 | k141_56_34 | -
Succinate transport via diffusion in (periplasm) | Succinate [periplasm] <-> Succinate [cytosol] | several | - | k141_29_6 | -
Thymidine transport in via proton symport (periplasm) | H+ [periplasm] + Thymidine [periplasm] -> H+ [cytosol] + Thymidine [cytosol] | several | - | k141_66_31 | -
L-threonine transport via ABC system (periplasm) | ATP [cytosol] + H2O [cytosol] + L-Threonine [periplasm] -> ADP [cytosol] + H+ [cytosol] + Phosphate [cytosol] + L-Threonine [cytosol] | several | - | k141_63_179 or k141_9_19 or (k141_63_179 and k141_9_19) | -
Trinitrotoluene transport via diffusion  periplasm to cytosol  irreversible | 2 4 6 Trinitrotoluene [periplasm] -> 2 4 6 Trinitrotoluene [cytosol] | several | - | - | -
Toluene transport via diffusion | Toluene [periplasm] -> Toluene [cytosol] | several | - | - | -
Tetracycline transport | H+ [periplasm] + Tetracycline [periplasm] -> H+ [cytosol] + Tetracycline [cytosol] | several | - | - | -
Uridine transport in via proton symport (periplasm) | H+ [periplasm] + Uridine [periplasm] -> H+ [cytosol] + Uridine [cytosol] | several | - | k141_66_31 | -
L-valine transport via ABC system (periplasm) | ATP [cytosol] + H2O [cytosol] + L-Valine [periplasm] -> ADP [cytosol] + H+ [cytosol] + Phosphate [cytosol] + L-Valine [cytosol] | several | - | k141_55_466 or k141_63_179 or k141_9_19 or (k141_38_19 and k141_9_19) or (k141_63_179 and k141_9_19) | -
Xanthosine transport via proton symport (periplasm) | H+ [periplasm] + Xanthosine [periplasm] -> H+ [cytosol] + Xanthosine [cytosol] | several | - | k141_66_31 | -
D-xylose transport in via proton symport (periplasm) | H+ [periplasm] + D-Xylose [periplasm] -> H+ [cytosol] + D-Xylose [cytosol] | several | - | k141_55_125 | -
Zinc transport out via antiport (periplasm) | H+ [periplasm] + Potassium [periplasm] + Zinc [cytosol] -> H+ [cytosol] + Potassium [cytosol] + Zinc [periplasm] | several | - | k141_46_71 or k141_8_28 or (k141_46_71 and k141_54_22) or (k141_54_22 and k141_8_28) | -
L-arabinose transport via ABC system (periplasm) | L-Arabinose [periplasm] + ATP [cytosol] + H2O [cytosol] -> ADP [cytosol] + L-Arabinose [cytosol] + H+ [cytosol] + Phosphate [cytosol] | several | 3.6.3.17 | k141_38_19 | -
L-arabinose transport via proton antiport (periplasm) | L-Arabinose [cytosol] + H+ [periplasm] -> L-Arabinose [periplasm] + H+ [cytosol] | several | - | k141_55_458 | -
L-arabinose transport via proton symport (periplasm) | L-Arabinose [periplasm] + H+ [periplasm] -> L-Arabinose [cytosol] + H+ [cytosol] | several | - | k141_47_19 or k141_55_125 | -
Chromate transport via ABC system (periplasm) | ATP [cytosol] + Chromate [periplasm] + H2O [cytosol] -> ADP [cytosol] + Chromate [cytosol] + H+ [cytosol] + Phosphate [cytosol] | several | - | k141_40_202 or k141_55_413 | -
Chromate transport out via proton antiport (cytoplasm to periplasm) | Chromate [cytosol] + H+ [periplasm] -> Chromate [periplasm] + H+ [cytosol] | several | - | k141_49_12 and k141_49_13 | -
L-cysteine export via ABC system (cytoplasm to periplasm) | ATP [cytosol] + L-Cysteine [cytosol] + H2O [cytosol] -> ADP [cytosol] + L-Cysteine [periplasm] + H+ [cytosol] + Phosphate [cytosol] | several | 3.6.3.21 | k141_11_11 | -
L-cysteine uptake via ABC system (periplasm) | ATP [cytosol] + L-Cysteine [periplasm] + H2O [cytosol] -> ADP [cytosol] + L-Cysteine [cytosol] + H+ [cytosol] + Phosphate [cytosol] | several | 3.6.3.21 | k141_54_459 | -
L-cysteine export via facilitated transport | L-Cysteine [cytosol] -> L-Cysteine [periplasm] | several | - | k141_40_208 | -
D-arabinose transport via ABC system (periplasm) | D Arabinose [periplasm] + ATP [cytosol] + H2O [cytosol] -> ADP [cytosol] + D Arabinose [cytosol] + H+ [cytosol] + Phosphate [cytosol] | several | - | k141_38_19 | -
D-arabinose transport via proton antiport (periplasm) | D Arabinose [cytosol] + H+ [periplasm] -> D Arabinose [periplasm] + H+ [cytosol] | several | - | k141_55_458 | -
D-arabinose transport via proton symport (periplasm) | D Arabinose [periplasm] + H+ [periplasm] -> D Arabinose [cytosol] + H+ [cytosol] | several | - | k141_47_19 or k141_55_125 | -
Iron (II) transport via ABC system (GTP) (periplasm) | Fe2+ [periplasm] + GTP [cytosol] + H2O [cytosol] -> Fe2+ [cytosol] + GDP [cytosol] + H+ [cytosol] + Phosphate [cytosol] | several | - | k141_56_44 | -
Iron(II) transport out via antiport (periplasm) | Fe2+ [cytosol] + H+ [periplasm] + Potassium [periplasm] -> Fe2+ [periplasm] + H+ [cytosol] + Potassium [cytosol] | several | - | k141_46_71 or k141_8_28 or (k141_46_71 and k141_54_22) or (k141_54_22 and k141_8_28) | -
Formate transport via proton symport (uptake only, periplasm) | Formate [periplasm] + H+ [periplasm] -> Formate [cytosol] + H+ [cytosol] | several | - | k141_40_169 | -
Formate transport via diffusion (cytoplasm to periplasm) | Formate [cytosol] -> Formate [periplasm] | several | - | k141_40_169 | -
Glycine betaine transport via ABC system (periplasm) | ATP [cytosol] + Glycine betaine [periplasm] + H2O [cytosol] -> ADP [cytosol] + Glycine betaine [cytosol] + H+ [cytosol] + Phosphate [cytosol] | several | - | k141_54_391 or k141_56_34 or k141_9_19 | -
Glycine betaine transport via proton antiport (periplasm) | Glycine betaine [cytosol] + H+ [periplasm] -> Glycine betaine [periplasm] + H+ [cytosol] | several | - | - | -
Melibiose transport in via symport (periplasm) | H+ [periplasm] + Melibiose [periplasm] -> H+ [cytosol] + Melibiose [cytosol] | several | - | - | -
Melibiose transport in via antiport (periplasm) | H+ [periplasm] + Melibiose [cytosol] -> H+ [cytosol] + Melibiose [periplasm] | several | - | k141_55_458 | -

Genes: k141_54_310, k141_38_11, k141_56_61, k141_56_62, k141_66_31, k141_55_413, k141_9_19, k141_63_179, k141_55_153, k141_38_19, k141_47_19, k141_55_125, k141_55_458, k141_55_466, k141_56_34, k141_29_6, k141_4_12, k141_46_71, k141_8_28, k141_54_22, k141_54_391, k141_40_202, k141_49_12, k141_49_13, k141_46_93, k141_63_142, k141_63_202, k141_11_11, k141_54_459, k141_40_208, k141_56_44, k141_40_169, k141_56_60, k141_54_292, k141_55_117, k141_55_118, k141_55_119, k141_56_47, k141_63_119, k141_54_255, k141_54_434, k141_28_17, k141_47_14, k141_55_275, k141_40_46, k141_38_15

Subsystem: Transport, Inner Membrane